One subsystem of 43771.9 (emmamglass/Bacterial_Pathogens_GENRE_Database), a genome-scale metabolic model of Corynebacterium urealyticum: 15 reactions and 15 genes.
The model file names no subsystems; reactions are grouped by the subsystem or pathway that their identifiers have in BiGG, VMH, KEGG or MetaCyc, so a group may be only a fragment of its pathway.
Gene identifiers with a prefix, such as rav:AAT18_16500, appear to be sequence matches in KEGG and can belong to other species.

1. UDP-glucose:glycogen 4-alpha-D-glucosyltransferase, EC 2.4.1.11, 2.4.1.12, 2.4.1.168
   UDP => UDP-glucose  (cytosol)
   Genes: rav:AAT18_16500 or kal:KALB_7484 or amd:AMED_1646

2. Udpglucose:D-Glucose-6-Phosphate 1-Alpha-D-Glucosyltransferase, Nucleus, EC 2.4.1.15
   UDP-glucose + 6-O-phosphonato-alpha-D-glucopyranose <=> UDP + Trehalose 6-phosphate  (cytosol)
   Genes: cur:cu1658

3. rxn11965, EC 2.7.1.69
   TRHL + Protein N-pros-phosphohistidine <=> Trehalose 6-phosphate + Protein histidine  (cytosol)
   Genes: cur:cu1801

4. R06228, EC 3.1.3.12
   H2O + Trehalose 6-phosphate <=> Phosphate + TRHL  (cytosol)
   Genes: cur:cu1660

5. Protein-N(pai)-phosphohistidine:sugar N(pai)-phosphotransferase, EC 2.7.1.69
   Maltose + Protein N-pros-phosphohistidine <=> maltose-6-phosphate + Protein histidine  (cytosol)
   Genes: cur:cu1801

6. Glycoside Hydrolase Family 77 Protein, Located In Cytosol, EC 2.4.1.25
   Maltose <=> D-Glucose + Amylose  (cytosol)
   Genes: mick:B1A86_00005805

7. D-Glucoside glucohydrolase, EC 3.2.1.21
   D-Glucoside + H2O <=> ROH + D-Glucose  (cytosol)
   Genes: cur:cu0008 or mfol:DXT68_14260 or lxy:O159_27230

8. 1,4-alpha-D-Glucan:orthophosphate alpha-D-glucosyltransferase, EC 2.4.1.1
   Amylose + Glucose-1-phosphate <=> Starch + Phosphate  (cytosol)
   Genes: mick:B1A86_00005805

9. Cellobiose Glucohydrolase, EC 3.2.1.21
   CELB + H2O <=> 2 beta-D-Glucose  (cytosol)
   Genes: cur:cu0008 or mfol:DXT68_14260 or lxy:O159_27230

10. 1,4-alpha-D-glucan glucohydrolase, EC 3.2.1.21, 3.2.1.3
   H2O => beta-D-Glucose  (cytosol)
   Genes: cur:cu0008 or mfol:DXT68_14260 or lxy:O159_27230

11. maltose glucohydrolase, EC 3.2.1.20
   H2O + Maltose <=> 2 ALPHA-D-GLUCOSE  (cytosol)
   Genes: dco:SAMEA4475696_1400

12. R06088, EC 3.2.1.20, 3.2.1.26, 3.2.1.48
   H2O + Sucrose <=> FRUCTOSE + ALPHA-D-GLUCOSE  (cytosol)
   Genes: dco:SAMEA4475696_1400

13. Alpha,Alpha-Trehalose:Orthophosphate Beta-D-Glucosyltransferase, EC 2.4.1.64
   beta-D-Glucose 1-phosphate + ALPHA-D-GLUCOSE => Phosphate + TRHL  (cytosol)
   Genes: bii:BINDI_0106 or cur:cu0200

14. D-xylose xylohydrolase, EC 3.2.1.37
   H2O => beta-D-Xylose  (cytosol)
   Genes: hol:HORIV_58920

15. UDP glucuronic epimerase, EC 5.1.3.6
   UDPglucuronate <=> UDPgalacturonate  (cytosol)
   Genes: deo:CAY53_10930

Subsystem: Starch and sucrose metabolism